Pathway: Arginine and proline metabolism - Saccharolobus islandicus M.16.27
KEGG pathway sim00330
Organism: Saccharolobus islandicus M.16.27 (Prokaryotes > Archaea > Thermoproteota > Saccharolobus)
Genes are placed on KEGG's reference pathway by orthology. The organism may not use every step.
Class: Metabolism > Amino acid metabolism

Polyamine biosynthesis, arginine => agmatine => putrescine => spermidine (module M00133, partly present):
(1) L-Arginine => Agmatine. Reaction R00566. No gene is listed for this step.
(2) Agmatine => Putrescine. Agmatine + H2O <=> Putrescine + Urea (R01157, EC 3.5.3.11). Catalysed by agmatinase: M1627_1777, M1627_2645.
(3) New starting compound: S-Adenosyl-L-methionine => S-Adenosylmethioninamine. S-Adenosyl-L-methionine + H+ <=> S-Adenosylmethioninamine + CO2 (R00178, EC 4.1.1.50). Catalysed by S-adenosylmethionine decarboxylase: M1627_1661, M1627_1704.
(4) S-Adenosylmethioninamine + Putrescine => Spermidine. S-Adenosylmethioninamine + Putrescine <=> 5'-Methylthioadenosine + Spermidine (R01920, EC 2.5.1.16). Catalysed by spermidine synthase: M1627_1436.

Further reactions:
  (S)-1-Pyrroline-5-carboxylate <=> L-Proline. L-Proline + NADP+ <=> (S)-1-Pyrroline-5-carboxylate + NADPH + H+ (R01251, EC 1.5.1.2). Catalysed by pyrroline-5-carboxylate reductase: M1627_1727.
  (S)-1-Pyrroline-5-carboxylate <=> L-Proline. L-Proline + NAD+ <=> (S)-1-Pyrroline-5-carboxylate + NADH + H+ (R01248, EC 1.5.1.2). Catalysed by pyrroline-5-carboxylate reductase: M1627_1727.
  L-Glutamate 5-semialdehyde => L-Glutamate. L-Glutamate 5-semialdehyde + NADP+ + H2O <=> L-Glutamate + NADPH + H+ (R13148, EC 1.2.1.88). Catalysed by 1-pyrroline-5-carboxylate dehydrogenase: M1627_0412.
  4-Guanidinobutanamide => 4-Guanidinobutanoate. 4-Guanidinobutanamide + H2O <=> 4-Guanidinobutanoate + Ammonia (R03180, EC 3.5.1.4). Catalysed by amidase: M1627_0353.
  Creatinine <=> Creatine. Creatinine + H2O <=> Creatine (R01884, EC 3.5.2.10). Catalysed by creatinine amidohydrolase: M1627_2533.
  Creatinine => N-Methylhydantoin. Creatinine + H2O <=> N-Methylhydantoin + Ammonia (R02922, EC 3.5.4.21). Catalysed by cytosine/creatinine deaminase: M1627_2607.
  N-Methylhydantoin <=> N-Carbamoylsarcosine. ATP + N-Methylhydantoin + 2 H2O <=> ADP + Orthophosphate + N-Carbamoylsarcosine (R03187, EC 3.5.2.14). Catalysed by N-methylhydantoinase A: M1627_0576, M1627_2487; N-methylhydantoinase B: M1627_0575, M1627_2488.
  L-Glutamate 5-semialdehyde => L-Glutamate. L-Glutamate 5-semialdehyde + NAD+ + H2O <=> L-Glutamate + NADH + H+ (R00245, EC 1.2.1.88). Catalysed by 1-pyrroline-5-carboxylate dehydrogenase: M1627_0412.
  (S)-1-Pyrroline-5-carboxylate => L-Glutamate. (S)-1-Pyrroline-5-carboxylate + NAD+ + 2 H2O <=> L-Glutamate + NADH + H+ (R00707, EC 1.2.1.88). Catalysed by 1-pyrroline-5-carboxylate dehydrogenase: M1627_0412.
  L-1-Pyrroline-3-hydroxy-5-carboxylate => Hydroxyproline. Hydroxyproline + NAD+ <=> L-1-Pyrroline-3-hydroxy-5-carboxylate + NADH + H+ (R03291, EC 1.5.1.2). Catalysed by pyrroline-5-carboxylate reductase: M1627_1727.
  L-1-Pyrroline-3-hydroxy-5-carboxylate => Hydroxyproline. Hydroxyproline + NADP+ <=> L-1-Pyrroline-3-hydroxy-5-carboxylate + NADPH + H+ (R03293, EC 1.5.1.2). Catalysed by pyrroline-5-carboxylate reductase: M1627_1727.
  L-4-Hydroxyglutamate semialdehyde => L-erythro-4-Hydroxyglutamate. L-erythro-4-Hydroxyglutamate + NADH + H+ <=> L-4-Hydroxyglutamate semialdehyde + NAD+ + H2O (R05051, EC 1.2.1.88). Catalysed by 1-pyrroline-5-carboxylate dehydrogenase: M1627_0412.
  L-erythro-4-Hydroxyglutamate => (4R)-4-Hydroxy-2-oxoglutarate. L-erythro-4-Hydroxyglutamate + 2-Oxoglutarate <=> (4R)-4-Hydroxy-2-oxoglutarate + L-Glutamate (R05052, EC 2.6.1.1). Catalysed by aspartate aminotransferase: M1627_1375.
  L-1-Pyrroline-3-hydroxy-5-carboxylate => L-erythro-4-Hydroxyglutamate. L-1-Pyrroline-3-hydroxy-5-carboxylate + NAD+ + 2 H2O <=> L-erythro-4-Hydroxyglutamate + NADH + H+ (R04444, EC 1.2.1.88). Catalysed by 1-pyrroline-5-carboxylate dehydrogenase: M1627_0412.
  L-1-Pyrroline-3-hydroxy-5-carboxylate => L-erythro-4-Hydroxyglutamate. L-1-Pyrroline-3-hydroxy-5-carboxylate + NADP+ + 2 H2O <=> L-erythro-4-Hydroxyglutamate + NADPH + H+ (R04445, EC 1.2.1.88). Catalysed by 1-pyrroline-5-carboxylate dehydrogenase: M1627_0412.
  Peptide => L-Proline. Peptide + H2O <=> L-Proline + Peptide (R00135, EC 3.4.11.5). Catalysed by proline iminopeptidase: M1627_2326.
